One subsystem of bin13.mdl (vicru93/Community-scale-metabolic-modelling-in-AD), a genome-scale metabolic model of an organism or community that the file does not name: 11 reactions and 16 genes.
The model file names no subsystems; reactions are grouped by the subsystem or pathway that their identifiers have in BiGG, VMH, KEGG or MetaCyc, so a group may be only a fragment of its pathway.

1. N-acetylmuramate 6-phosphate hydro-lyase (N-acetyl-D-glucosamine 6-phosphate forming), EC 4.2.1.126
   H2O + MurNAc 6-phosphate <-> H+ + D-Lactate + N-Acetyl-D-glucosamine 6-phosphate  (cytosol)
   Genes: bin13.fa_assembly.RAST.CDS.1237

2. N-Acetyl-D-glucosamine-6-phosphate amidohydrolase, EC 3.5.1.25
   H2O + N-Acetyl-D-glucosamine 6-phosphate <-> Acetate + D-Glucosamine phosphate  (cytosol)
   Genes: bin13.fa_assembly.RAST.CDS.1753 and bin13.fa_assembly.RAST.CDS.1753_mRNA

3. D-glucosamine-6-phosphate aminohydrolase (ketol isomerizing), EC 3.5.99.6
   H2O + D-Glucosamine phosphate -> NH3 + D-fructose-6-phosphate  (cytosol)
   Genes: bin13.fa_assembly.RAST.CDS.1752 and bin13.fa_assembly.RAST.CDS.1752_mRNA

4. D-Glucosamine 1-phosphate 1,6-phosphomutase, EC 5.4.2.10
   D-Glucosamine1-phosphate <-> D-Glucosamine phosphate  (cytosol)
   Genes: bin13.fa_assembly.RAST.CDS.1347 and bin13.fa_assembly.RAST.CDS.1347_mRNA

5. Acetyl-CoA:D-glucosamine-1-phosphate N-acetyltransferase, EC 2.3.1.157
   Acetyl-CoA + D-Glucosamine1-phosphate -> CoA + H+ + N-Acetyl-D-glucosamine1-phosphate  (cytosol)
   Genes: bin13.fa_assembly.RAST.CDS.2019

6. UTP:N-acetyl-alpha-D-glucosamine-1-phosphate uridylyltransferase, EC 2.7.7.23
   UTP + N-Acetyl-D-glucosamine1-phosphate -> PPi + UDP-N-acetylglucosamine  (cytosol)
   Genes: bin13.fa_assembly.RAST.CDS.2019

7. UDP-N-acetyl-D-glucosamine 2-epimerase, EC 5.1.3.14, 3.2.1.183
   H2O + UDP-N-acetylglucosamine -> UDP + N-Acetyl-D-mannosamine  (cytosol)
   Genes: bin13.fa_assembly.RAST.CDS.728_mRNA and bin13.fa_assembly.RAST.CDS.728

8. UDP-N-acetyl-D-glucosamine 2-epimerase, EC 5.1.3.14
   UDP-N-acetylglucosamine <-> UDP-N-acetyl-D-mannosamine  (cytosol)
   Genes: bin13.fa_assembly.RAST.CDS.728_mRNA and bin13.fa_assembly.RAST.CDS.728

9. Phosphoenolpyruvate:UDP-N-acetyl-D-glucosamine 1-carboxyvinyl-transferase, EC 2.5.1.7
   UDP-N-acetylglucosamine + Phosphoenolpyruvate -> Phosphate + UDP-N-acetylglucosamine enolpyruvate  (cytosol)
   Genes: bin13.fa_assembly.RAST.CDS.1493 and bin13.fa_assembly.RAST.CDS.618 and bin13.fa_assembly.RAST.CDS.618_mRNA and bin13.fa_assembly.RAST.CDS.1493_mRNA

10. UDP-N-acetylmuramate:NADP+ oxidoreductase, EC 1.3.1.98, 1.1.1.158
   NADPH + H+ + UDP-N-acetylglucosamine enolpyruvate -> NADP + UDP-MurNAc  (cytosol)

11. UDP-N-acetyl-D-glucosamine:NAD+ 6-oxidoreductase, EC 1.1.1.136
   H2O + 2 NAD + UDP-N-acetylglucosamine <-> 2 NADH + 3 H+ + UDP-N-acetyl-D-glucosaminouronate  (cytosol)
   Genes: bin13.fa_assembly.RAST.CDS.726 and bin13.fa_assembly.RAST.CDS.726_mRNA

Subsystem: Amino sugar and nucleotide sugar metabolism